One subsystem of 1321369.3 (emmamglass/PATHGENN), a genome-scale metabolic model of Staphylococcus aureus Bmb9393: 9 reactions and 13 genes.
The model file names no subsystems; reactions are grouped by the subsystem or pathway that their identifiers have in BiGG, VMH, KEGG or MetaCyc, so a group may be only a fragment of its pathway.
The model names genes by KEGG entries, such as sar:SAR0245. These are probably homologs, not this organism's own genes.

- Xylitol + NAD <-> D-Lyxulose + NADH + H+ in the cytosol. 2,3-cis-polyol(DPN) dehydrogenase (C3-5) (EC 1.1.1.9), encoded by sar:SAR0245 or sut:SAT0131_00239.
- 2,5-Dioxopentanoate + H2O + NADP <-> NADPH + 2-Oxoglutarate + 2 H+ in the cytosol. 2,5-dioxopentanoate:NADP+ 5-oxidoreductase (EC 1.2.1.26, 1.2.1.3), encoded by sau:SA1924 or sar:SAR0169 or sam:MW1861.
- Ribitol 5-phosphate + CTP <-> CDP-ribitol + PPi in the cytosol. CTP:D-ribitol-5-phosphate cytidylyltransferase (EC 2.7.7.40), encoded by sau:SA0245 or sar:SAR0246.
- D-Altronate + NAD <-> D-Tagaturonate + NADH + H+ in the cytosol. D-Altronate:NAD+ 3-oxidoreductase (EC 1.1.1.58), encoded by sbu:SpiBuddy_3010.
- alpha-D-Ribulose + ATP <-> ADP + H+ + D-Ribulose5-phosphate in the cytosol. ATP:D-ribulose 5-phosphotransferase (EC 2.7.1.16), encoded by sax:USA300HOU_0545.
- NADP + Ribitol 5-phosphate <-> NADPH + H+ + D-Ribulose5-phosphate in the cytosol. D-Ribitol-5-phosphate:NADP+ 2-oxidoreductase (EC 1.1.1.137, 1.1.1.405), encoded by sam:MW0232 or suk:SAA6008_00225.
- L-Ribulose + ATP <-> L-ribulose-5-phosphate + ADP + H+ in the cytosol. ATP:L-ribulose 5-phosphotransferase (EC 2.7.1.16), encoded by sax:USA300HOU_0545.
- L-ribulose-5-phosphate <-> L-Xylulose 5-phosphate in the cytosol. Ribulose Phosphate 3 Epimerase (EC 5.-.-.-, 5.1.3.1, 5.1.3.22), encoded by src:M271_39285.
- UTP + Glucose-1-phosphate <-> PPi + UDP-glucose in the cytosol. GALU (EC 2.7.7.9), encoded by sau:SA2288.

Subsystem: Pentose and glucuronate interconversions